Butanoate metabolism - Mycobacterium canettii CIPT 140070010
KEGG pathway mcx00650
Organism: Mycobacterium canettii CIPT 140070010 (Prokaryotes > Bacteria > Actinomycetota > Mycobacterium)
The steps and any description are KEGG's general ones. This genome's genes are matched to them by orthology.
Class: Metabolism > Carbohydrate metabolism

## GABA (gamma-Aminobutyrate) shunt (module M00027, complete in this genome)
(1) L-Glutamate => 4-Aminobutanoate. L-Glutamate <=> 4-Aminobutanoate + CO2 (R00261, EC 4.1.1.15). Catalysed by glutamate decarboxylase: gadB (BN42_50108).
(2) 4-Aminobutanoate <=> Succinate semialdehyde. 4-Aminobutanoate + 2-Oxoglutarate <=> Succinate semialdehyde + L-Glutamate (R01648, EC 2.6.1.19). Catalysed by 4-aminobutyrate aminotransferase / (S)-3-amino-2-methylpropionate transaminase / 5-aminovalerate transaminase: gabT (BN42_40571).
(3) Succinate semialdehyde => Succinate. Succinate semialdehyde + NAD+ + H2O <=> Succinate + NADH + H+ (R00713, EC 1.2.1.16). Catalysed by succinate-semialdehyde dehydrogenase / glutarate-semialdehyde dehydrogenase: gabD (BN42_10279), gabD (BN42_21664). Alternatively: Succinate semialdehyde + NADP+ + H2O <=> Succinate + NADPH + H+ (R00714, EC 1.2.1.16, 1.2.1.79). Catalysed by succinate-semialdehyde dehydrogenase / glutarate-semialdehyde dehydrogenase: gabD.

## Further reactions
Acetyl-CoA <=> Acetoacetyl-CoA. 2 Acetyl-CoA <=> CoA + Acetoacetyl-CoA (R00238, EC 2.3.1.16, 2.3.1.9). Catalysed by acetyl-CoA C-acetyltransferase: fadA (BN42_10287), fadA (BN42_20639), ltp (BN42_90014), BN42_30132, fadA (BN42_21228), BN42_20703, fadA (BN42_20922), fadA (BN42_90041), fadA (BN42_90051).
Acetoacetate <=> Acetoacetyl-CoA. Succinyl-CoA + Acetoacetate <=> Succinate + Acetoacetyl-CoA (R00410, EC 2.8.3.5). Catalysed by 3-oxoacid CoA-transferase subunit A: scoA (BN42_40461); 3-oxoacid CoA-transferase subunit B: scoB (BN42_40460).
Succinate <=> Fumarate. Quinone + Succinate <=> Hydroquinone + Fumarate (R02164, EC 1.3.5.1). Catalysed by succinate dehydrogenase flavoprotein subunit: BN42_10292, sdhA (BN42_41379); succinate dehydrogenase iron-sulfur subunit: BN42_10291, sdhB (BN42_41380); succinate dehydrogenase cytochrome b subunit: sdhC (BN42_41377); succinate dehydrogenase membrane anchor subunit: sdhD (BN42_41378); succinate dehydrogenase flavoprotein subunit: frdA (BN42_21484); succinate dehydrogenase iron-sulfur subunit: frdB (BN42_21485); succinate dehydrogenase subunit C: frdC (BN42_21486); succinate dehydrogenase subunit D: frdD (BN42_21487).
Pyruvate => (S)-2-Acetolactate. (S)-2-Acetolactate + CO2 <=> 2 Pyruvate (R00226, EC 2.2.1.6). Catalysed by acetolactate synthase I/II/III large subunit: ilvB (BN42_41011), ilvX (BN42_80003), BN42_50148; acetolactate synthase I/III small subunit: ilvH (BN42_41010).
Pyruvate => Acetyl-CoA. 2 Reduced ferredoxin + Acetyl-CoA + CO2 + 2 H+ <=> 2 Oxidized ferredoxin + Pyruvate + CoA (R01196, EC 1.2.7.11). Catalysed by 2-oxoglutarate/2-oxoacid ferredoxin oxidoreductase subunit alpha: BN42_40402; 2-oxoglutarate/2-oxoacid ferredoxin oxidoreductase subunit beta: BN42_40401.
Butanal => Butanoyl-CoA. Butanal + CoA + NAD+ <=> Butanoyl-CoA + NADH + H+ (R01172, EC 1.2.1.10). Catalysed by acetaldehyde dehydrogenase: BN42_90030.
Crotonoyl-CoA <=> (S)-3-Hydroxybutanoyl-CoA. (S)-3-Hydroxybutanoyl-CoA <=> Crotonoyl-CoA + H2O (R03026, EC 4.2.1.17). Catalysed by enoyl-CoA hydratase: echA (BN42_20918), echA (BN42_40438), echA (BN42_21395), echA (BN42_41044); 3-hydroxyacyl-CoA dehydrogenase / enoyl-CoA hydratase / 3-hydroxybutyryl-CoA epimerase: fadB (BN42_20640).
(S)-3-Hydroxybutanoyl-CoA <=> Acetoacetyl-CoA. (S)-3-Hydroxybutanoyl-CoA + NAD+ <=> Acetoacetyl-CoA + NADH + H+ (R01975, EC 1.1.1.35). Catalysed by 3-hydroxyacyl-CoA dehydrogenase / enoyl-CoA hydratase / 3-hydroxybutyryl-CoA epimerase: fadB.
(S)-3-Hydroxybutanoyl-CoA <=> Acetoacetyl-CoA. (S)-3-Hydroxybutanoyl-CoA + NADP+ <=> Acetoacetyl-CoA + NADPH + H+ (R01976, EC 1.1.1.157). Catalysed by 3-hydroxybutyryl-CoA dehydrogenase: fadB (BN42_20192), fadB (BN42_21646).
(S)-3-Hydroxybutanoyl-CoA <=> (R)-3-Hydroxybutanoyl-CoA (R03276, EC 5.1.2.3). Catalysed by 3-hydroxyacyl-CoA dehydrogenase / enoyl-CoA hydratase / 3-hydroxybutyryl-CoA epimerase: fadB.

## Modules complete in this genome
GABA (gamma-Aminobutyrate) shunt (M00027)
